Reactions with no subsystem in Pseudomonas aeruginosa PAO1 (part 1 of 4)
Subsystem of simulation_71 (FioSysBio/findtargetsweb), a genome-scale metabolic model of Pseudomonas aeruginosa PAO1. It holds 666 reactions and 269 genes.

1. succinate dehydrogenase (rxn10126)
   FADH2 + Ubiquinone-8 -> FAD + Ubiquinol-8  (cytoplasm)
   Genes: sdhA [PA1583] and sdhB [PA1584] and sdhC [PA1581] and sdhD [PA1582]

2. succinate dehydrogenase (rJB00270)
   FADH2 + Ubiquinone-9 -> Ubiquinol-9 + FAD  (cytoplasm)
   Genes: sdhA [PA1583] and sdhB [PA1584] and sdhC [PA1581] and sdhD [PA1582]

3. 3-isopropylmalate dehydrogenase 2 (rxn11245), EC 1.1.1.85
   NAD + 3-Isopropylmalate -> NADH + CO2 + 4MOP  (cytoplasm)
   Genes: leuB [PA3118]

4. 3-methyl-2-oxobutanoate dehydrogenase (2-methylpropanoyl-transferring). (rxn01245)
   H+ + 4MOP + Lipoamide -> CO2 + S-(3-Methylbutanoyl)-dihydrolipoamide  (cytoplasm)
   Genes: bkdA1 [PA2247]

5. S-(3-Methylbutanoyl)-dihydrolipoamide (rxn02867_REV), EC 2.3.1.168
   CoA + S-(3-Methylbutanoyl)-dihydrolipoamide -> Dihydrolipoamide + Isovaleryl-CoA  (cytoplasm)
   Genes: sucB [PA1586]

6. pyruvate dehydrogenase (dihydrolipoamide dehydrogenase) (rxn01241), EC 1.8.1.4
   NAD + Dihydrolipoamide -> NADH + H+ + Lipoamide  (cytoplasm)
   Genes: lpdG [PA1587]

7. pyruvate dehydrogenase (dihydrolipoamide dehydrogenase) (rxn01241_REV), EC 1.8.1.4
   NADH + H+ + Lipoamide -> NAD + Dihydrolipoamide  (cytoplasm)
   Genes: lpdG [PA1587]

8. S-(2-Methylbutanoyl)-dihydrolipoamide (rxn02271), EC 2.3.1.168
   Dihydrolipoamide + 2-Methylbutyryl-CoA -> CoA + S-(2-Methylbutanoyl)-dihydrolipoamide  (cytoplasm)
   Genes: sucB [PA1586]

9. S-(2-Methylbutanoyl)-dihydrolipoamide (rxn02271_REV), EC 2.3.1.168
   CoA + S-(2-Methylbutanoyl)-dihydrolipoamide -> Dihydrolipoamide + 2-Methylbutyryl-CoA  (cytoplasm)
   Genes: sucB [PA1586]

10. S-(3-Methylbutanoyl)-dihydrolipoamide (rxn02867), EC 2.3.1.168
   Dihydrolipoamide + Isovaleryl-CoA -> CoA + S-(3-Methylbutanoyl)-dihydrolipoamide  (cytoplasm)
   Genes: sucB [PA1586]

11. Acyl-CoA dehydrogenase (2-Methylbutanoyl - trans-2-methylbut) (rxn02270), EC 1.3.99.12
   FAD + 2-Methylbutyryl-CoA -> FADH2 + Tiglyl-CoA  (cytoplasm)
   Genes: PA0879

12. 2-methylbutanoyl-CoA:[acyl-carrier-protein] transferase (rxn05358), EC 2.3.1.0
   2-Methylbutyryl-CoA + ACP -> CoA + 2-methylbutyryl-ACP  (cytoplasm)
   Genes: fabD [PA2968]

13. 4-methyl-3-oxo-hexanoyl-ACP:malonyl-[acyl-carrier-protein] C-acyltransferase (decarboxylating) (rxn05359), EC 2.3.1.0
   H+ + Malonyl-acyl-carrierprotein- + 2-methylbutyryl-ACP -> CO2 + ACP + 4-methyl-3-oxo-hexanoyl-ACP  (cytoplasm)
   Genes: fabB [PA1609]

14. 1,2-diacyl-sn-glycerol 3-phosphate synthesis (rxn13785_REV)
   0.01 1,2-diacyl-sn-glycerol 3-phosphate + ACP -> 0.5 Glycerol-3-phosphate + 0.13 Hexadecenoyl-ACP + 0.03 Octadecanoyl-ACP + 0.33 Palmitoyl-ACP + 0.51 trans-octadec-2-enoyl-[acyl-carrier protein]  (cytoplasm)
   Genes: lptA [PA0005] and plsB [PA3673]

15. 1,2-diacyl-sn-glycerol 3-phosphate synthesis (rxn13785)
   0.5 Glycerol-3-phosphate + 0.13 Hexadecenoyl-ACP + 0.03 Octadecanoyl-ACP + 0.33 Palmitoyl-ACP + 0.51 trans-octadec-2-enoyl-[acyl-carrier protein] -> 0.01 1,2-diacyl-sn-glycerol 3-phosphate + ACP  (cytoplasm)
   Genes: lptA [PA0005] and plsB [PA3673]

16. phosphatidate cytidylyltransferase reversible (rxn13889)
   CTP + H+ + 0.02 1,2-diacyl-sn-glycerol 3-phosphate -> PPi + 0.02 CDP-diacylglycerol  (cytoplasm)
   Genes: cdsA [PA3651]

17. cardiolipin synthetase (rxn13817)
   0.02 CDP-diacylglycerol + 0.02 Phosphatidylglycerol -> CMP + H+ + 0.02 Cardiolipin  (cytoplasm)
   Genes: PA2155

18. CDPdiacylglycerol:sn-glycerol-3-phosphate 3-phosphatidyltransferase reversible (rxn13815)
   Glycerol-3-phosphate + 0.02 CDP-diacylglycerol -> CMP + H+ + 0.02 Phosphatidylglycerophosphate  (cytoplasm)
   Genes: pgsA [PA2584]

19. Phosphatidylglycerophosphate phosphohydrolase (rxn13887)
   H2O + 0.02 Phosphatidylglycerophosphate -> Phosphate + 0.02 Phosphatidylglycerol  (cytoplasm)
   Genes: pgpA [PA4050]

20. cardiolipin synthase reversible (rxn13818)
   0.04 Phosphatidylglycerol -> Glycerol + 0.02 Cardiolipin  (cytoplasm)
   Genes: cls [PA5394]

21. anteisoheptadecanoyl-cardiolipin synthase (rxn10338_REV)
   Glycerol + Anteisoheptadecanoylcardiolipin (B. subtilis) -> 2 Dianteisoheptadecanoylphosphatidylglycerol  (cytoplasm)
   Genes: cls [PA5394] or PA5310 or PA2155

22. anteisoheptadecanoyl-cardiolipin synthase (rxn10338)
   2 Dianteisoheptadecanoylphosphatidylglycerol -> Glycerol + Anteisoheptadecanoylcardiolipin (B. subtilis)  (cytoplasm)
   Genes: cls [PA5394] or PA5310 or PA2155

23. anteisopentadecanoyl-cardiolipin synthase (rxn10341_REV)
   Glycerol + Anteisopentadecanoylcardiolipin (B. subtilis) -> 2 Dianteisopentadecanoylphosphatidylglycerol  (cytoplasm)
   Genes: cls [PA5394] or PA5310 or PA2155

24. anteisopentadecanoyl-cardiolipin synthase (rxn10341)
   2 Dianteisopentadecanoylphosphatidylglycerol -> Glycerol + Anteisopentadecanoylcardiolipin (B. subtilis)  (cytoplasm)
   Genes: cls [PA5394] or PA5310 or PA2155

25. isoheptadecanoyl-cardiolipin synthase (rxn10337_REV)
   Glycerol + Isoheptadecanoylcardiolipin (B. subtilis) -> 2 Diisoheptadecanoylphosphatidylglycerol  (cytoplasm)
   Genes: cls [PA5394] or PA5310 or PA2155

26. isoheptadecanoyl-cardiolipin synthase (rxn10337)
   2 Diisoheptadecanoylphosphatidylglycerol -> Glycerol + Isoheptadecanoylcardiolipin (B. subtilis)  (cytoplasm)
   Genes: cls [PA5394] or PA5310 or PA2155

27. isohexadecanoyl-cardiolipin synthase (rxn10342_REV)
   Glycerol + Isohexadecanoylcardiolipin (B. subtilis) -> 2 Diisohexadecanoylphosphatidylglycerol  (cytoplasm)
   Genes: cls [PA5394] or PA5310 or PA2155

28. isohexadecanoyl-cardiolipin synthase (rxn10342)
   2 Diisohexadecanoylphosphatidylglycerol -> Glycerol + Isohexadecanoylcardiolipin (B. subtilis)  (cytoplasm)
   Genes: cls [PA5394] or PA5310 or PA2155

29. isopentadecanoyl-cardiolipin synthase (rxn10340_REV)
   Glycerol + Isopentadecanoylcardiolipin (B. subtilis) -> 2 Diisopentadecanoylphosphatidylglycerol  (cytoplasm)
   Genes: cls [PA5394] or PA5310 or PA2155

30. isopentadecanoyl-cardiolipin synthase (rxn10340)
   2 Diisopentadecanoylphosphatidylglycerol -> Glycerol + Isopentadecanoylcardiolipin (B. subtilis)  (cytoplasm)
   Genes: cls [PA5394] or PA5310 or PA2155

31. isotetradecanoyl-cardiolipin synthase (rxn10339_REV)
   Glycerol + Isotetradecanoylcardiolipin (B. subtilis) -> 2 Diisotetradecanoylphosphatidylglycerol  (cytoplasm)
   Genes: cls [PA5394] or PA5310 or PA2155

32. isotetradecanoyl-cardiolipin synthase (rxn10339)
   2 Diisotetradecanoylphosphatidylglycerol -> Glycerol + Isotetradecanoylcardiolipin (B. subtilis)  (cytoplasm)
   Genes: cls [PA5394] or PA5310 or PA2155

33. myristoyl-cardiolipin synthase (rxn10335_REV)
   Glycerol + Myristoylcardiolipin (B. subtilis) -> 2 Phosphatidylglycerol ditetradecanoyl  (cytoplasm)
   Genes: cls [PA5394] or PA5310 or PA2155

34. myristoyl-cardiolipin synthase (rxn10335)
   2 Phosphatidylglycerol ditetradecanoyl -> Glycerol + Myristoylcardiolipin (B. subtilis)  (cytoplasm)
   Genes: cls [PA5394] or PA5310 or PA2155

35. palmitoyl-cardiolipin synthase (rxn10334_REV)
   Glycerol + Palmitoylcardiolipin (B. subtilis) -> 2 Phosphatidylglycerol dihexadecanoyl  (cytoplasm)
   Genes: cls [PA5394] or PA5310 or PA2155

36. palmitoyl-cardiolipin synthase (rxn10334)
   2 Phosphatidylglycerol dihexadecanoyl -> Glycerol + Palmitoylcardiolipin (B. subtilis)  (cytoplasm)
   Genes: cls [PA5394] or PA5310 or PA2155

37. stearoyl-cardiolipin synthase (rxn10336_REV)
   Glycerol + Stearoylcardiolipin (B. subtilis) -> 2 Phosphatidylglycerol dioctadecanoyl  (cytoplasm)
   Genes: cls [PA5394] or PA5310 or PA2155

38. stearoyl-cardiolipin synthase (rxn10336)
   2 Phosphatidylglycerol dioctadecanoyl -> Glycerol + Stearoylcardiolipin (B. subtilis)  (cytoplasm)
   Genes: cls [PA5394] or PA5310 or PA2155

39. Cardiolipin synthase (n-C16:0) (rxn08229_REV)
   Glycerol + cardiolipin tetrahexadecanoyl -> 2 Phosphatidylglycerol dihexadecanoyl  (cytoplasm)
   Genes: PA2155 or cls [PA5394]

40. Cardiolipin synthase (n-C16:0) (rxn08229)
   2 Phosphatidylglycerol dihexadecanoyl -> Glycerol + cardiolipin tetrahexadecanoyl  (cytoplasm)
   Genes: PA2155 or cls [PA5394]

41. Cardiolipin synthase (n-C16:1) (rxn08230_REV)
   Glycerol + cardiolipin tetrahexadec-9-enoyl -> 2 Phosphatidylglycerol dihexadec-9-enoyl  (cytoplasm)
   Genes: PA2155 or cls [PA5394]

42. Cardiolipin synthase (n-C16:1) (rxn08230)
   2 Phosphatidylglycerol dihexadec-9-enoyl -> Glycerol + cardiolipin tetrahexadec-9-enoyl  (cytoplasm)
   Genes: PA2155 or cls [PA5394]

43. Cardiolipin synthase (n-C18:0) (rxn08231_REV)
   Glycerol + cardiolipin tetraoctadecanoyl -> 2 Phosphatidylglycerol dioctadecanoyl  (cytoplasm)
   Genes: PA2155 or cls [PA5394]

44. Cardiolipin synthase (n-C18:0) (rxn08231)
   2 Phosphatidylglycerol dioctadecanoyl -> Glycerol + cardiolipin tetraoctadecanoyl  (cytoplasm)
   Genes: PA2155 or cls [PA5394]

45. Cardiolipin synthase (n-C18:1) (rxn08232_REV)
   Glycerol + cardiolipin tetraoctadec-11-enoyl -> 2 Phosphatidylglycerol dioctadec-11-enoyl  (cytoplasm)
   Genes: PA2155 or cls [PA5394]

46. Cardiolipin synthase (n-C18:1) (rxn08232)
   2 Phosphatidylglycerol dioctadec-11-enoyl -> Glycerol + cardiolipin tetraoctadec-11-enoyl  (cytoplasm)
   Genes: PA2155 or cls [PA5394]

47. Pseudomonas biomass (PAO1_Biomass)
   0.0001 Ubiquinol-9 + 0.0013602 pe170cyc + 0.0030243 pe190cyc + 0.00079222 pg170cyc + 0.0015844 pg190cyc + 0.00053681 clpn170cyc + 0.00097843 clpn190cyc + 59.81 H2O + 59.81 ATP + 0.10147 AMP + 0.22711 L-Glutamate + 0.0001 Heme + 0.31517 Glycine + 0.43505 L-Alanine + 0.10702 L-Lysine + 0.19852 L-Aspartate + 0.20202 CMP + 0.28478 L-Arginine + 0.15885 L-Glutamine + 0.20628 L-Serine + 0.075597 L-Methionine + 0.055547 L-Tryptophan + 0.13262 L-Phenylalanine + 0.094677 L-Tyrosine + 0.037522 L-Cysteine + 0.099817 UMP + 0.46473 L-Leucine + 0.56945 Putrescine + 0.080962 L-Histidine + 0.0001 5-10-Methylenetetrahydrofolate + 0.19855 GMP + 0.18967 L-Proline + 0.098535 L-Asparagine + 2.5e-05 Glycogen + 0.25796 L-Valine + 0.15587 L-Threonine + 0.03128 dCMP + 0.016114 dAMP + 0.03128 dGMP + 0.016114 dTMP + 0.15571 L-Isoleucine + 0.0078591 cardiolipin tetrahexadecanoyl + 0.0041649 cardiolipin tetrahexadec-9-enoyl + 0.00037815 cardiolipin tetraoctadecanoyl + 0.011889 cardiolipin tetraoctadec-11-enoyl + 0.047824 phosphatidylethanolamine dihexadecanoyl + 0.020287 phosphatidylethanolamine dihexadec-9enoyl + 0.0020692 phosphatidylethanolamine dioctadecanoyl + 0.068198 phosphatidylethanolamine dioctadec-11-enoyl + 0.012557 Phosphatidylglycerol dihexadecanoyl + 0.0037982 Phosphatidylglycerol dihexadec-9-enoyl + 0.00042166 Phosphatidylglycerol dioctadecanoyl + 0.011557 Phosphatidylglycerol dioctadec-11-enoyl + 0.053367 Peptidoglycan polymer (n subunits) + 0.025523 Pseudomonas aeruginosa Lipid A -> 59.81 ADP + 59.81 Phosphate + 0.69664 PPi + 59.81 H+  (cytoplasm)

48. phosphatidate cytidylyltransferase reversible (rxn13889_REV)
   PPi + 0.02 CDP-diacylglycerol -> CTP + H+ + 0.02 1,2-diacyl-sn-glycerol 3-phosphate  (cytoplasm)
   Genes: cdsA [PA3651]

49. anteisoheptadecanoyl-phosphatidate cytidylyltransferase (rxn10221), EC 2.7.7.41
   CTP + 1,2-dianteisoheptadecanoyl-sn-glycerol 3-phosphate -> PPi + CDP-1,2-dianteisoheptadecanoylglycerol  (cytoplasm)
   Genes: cdsA [PA3651] or PA2536

50. anteisoheptadecanoyl-phosphatidate cytidylyltransferase (rxn10221_REV), EC 2.7.7.41
   PPi + CDP-1,2-dianteisoheptadecanoylglycerol -> CTP + 1,2-dianteisoheptadecanoyl-sn-glycerol 3-phosphate  (cytoplasm)
   Genes: cdsA [PA3651] or PA2536

51. anteisopentadecanoyl-phosphatidate cytidylyltransferase (rxn10224), EC 2.7.7.41
   CTP + 1,2-dianteisopentadecanoyl-sn-glycerol 3-phosphate -> PPi + CDP-1,2-dianteisopentadecanoylglycerol  (cytoplasm)
   Genes: cdsA [PA3651] or PA2536

52. anteisopentadecanoyl-phosphatidate cytidylyltransferase (rxn10224_REV), EC 2.7.7.41
   PPi + CDP-1,2-dianteisopentadecanoylglycerol -> CTP + 1,2-dianteisopentadecanoyl-sn-glycerol 3-phosphate  (cytoplasm)
   Genes: cdsA [PA3651] or PA2536

53. CDP-diacylglycerol synthetase (n-C12:0) (rxn08306), EC 2.7.7.41
   CTP + 1,2-didodecanoyl-sn-glycerol 3-phosphate -> PPi + CDP-1,2-didodecanoylglycerol  (cytoplasm)
   Genes: cdsA [PA3651] or PA2536

54. CDP-diacylglycerol synthetase (n-C12:0) (rxn08306_REV), EC 2.7.7.41
   PPi + CDP-1,2-didodecanoylglycerol -> CTP + 1,2-didodecanoyl-sn-glycerol 3-phosphate  (cytoplasm)
   Genes: cdsA [PA3651] or PA2536

55. CDP-diacylglycerol synthetase (n-C14:0) (rxn08307), EC 2.7.7.41
   CTP + 1,2-ditetradecanoyl-sn-glycerol 3-phosphate -> PPi + CDP-1,2-ditetradecanoylglycerol  (cytoplasm)
   Genes: cdsA [PA3651] or PA2536

56. CDP-diacylglycerol synthetase (n-C14:0) (rxn08307_REV), EC 2.7.7.41
   PPi + CDP-1,2-ditetradecanoylglycerol -> CTP + 1,2-ditetradecanoyl-sn-glycerol 3-phosphate  (cytoplasm)
   Genes: cdsA [PA3651] or PA2536

57. CDP-diacylglycerol synthetase (n-C14:1) (rxn08308), EC 2.7.7.41
   CTP + 1,2-ditetradec-7-enoyl-sn-glycerol 3-phosphate -> PPi + CDP-1,2-ditetradec-7-enoylglycerol  (cytoplasm)
   Genes: cdsA [PA3651] or PA2536

58. CDP-diacylglycerol synthetase (n-C14:1) (rxn08308_REV), EC 2.7.7.41
   PPi + CDP-1,2-ditetradec-7-enoylglycerol -> CTP + 1,2-ditetradec-7-enoyl-sn-glycerol 3-phosphate  (cytoplasm)
   Genes: cdsA [PA3651] or PA2536

59. CDP-diacylglycerol synthetase (n-C16:1) (rxn08310), EC 2.7.7.41
   CTP + 1,2-dihexadec-9-enoyl-sn-glycerol 3-phosphate -> PPi + CDP-1,2-dihexadec-9-enoylglycerol  (cytoplasm)
   Genes: cdsA [PA3651] or PA2536

60. CDP-diacylglycerol synthetase (n-C16:1) (rxn08310_REV), EC 2.7.7.41
   PPi + CDP-1,2-dihexadec-9-enoylglycerol -> CTP + 1,2-dihexadec-9-enoyl-sn-glycerol 3-phosphate  (cytoplasm)
   Genes: cdsA [PA3651] or PA2536

61. CDP-diacylglycerol synthetase (n-C18:0) (rxn08311), EC 2.7.7.41
   CTP + 1,2-dioctadecanoyl-sn-glycerol 3-phosphate -> PPi + CDP-1,2-dioctadecanoylglycerol  (cytoplasm)
   Genes: cdsA [PA3651] or PA2536

62. CDP-diacylglycerol synthetase (n-C18:0) (rxn08311_REV), EC 2.7.7.41
   PPi + CDP-1,2-dioctadecanoylglycerol -> CTP + 1,2-dioctadecanoyl-sn-glycerol 3-phosphate  (cytoplasm)
   Genes: cdsA [PA3651] or PA2536

63. CDP-diacylglycerol synthetase (n-C18:1) (rxn08312), EC 2.7.7.41
   CTP + 1,2-dioctadec-11-enoyl-sn-glycerol 3-phosphate -> PPi + CDP-1,2-dioctadec-11-enoylglycerol  (cytoplasm)
   Genes: cdsA [PA3651] or PA2536

64. CDP-diacylglycerol synthetase (n-C18:1) (rxn08312_REV), EC 2.7.7.41
   PPi + CDP-1,2-dioctadec-11-enoylglycerol -> CTP + 1,2-dioctadec-11-enoyl-sn-glycerol 3-phosphate  (cytoplasm)
   Genes: cdsA [PA3651] or PA2536

65. isoheptadecanoyl-phosphatidate cytidylyltransferase (rxn10220), EC 2.7.7.41
   CTP + 1,2-diisoheptadecanoyl-sn-glycerol 3-phosphate -> PPi + CDP-1,2-diisoheptadecanoylglycerol  (cytoplasm)
   Genes: cdsA [PA3651] or PA2536

66. isoheptadecanoyl-phosphatidate cytidylyltransferase (rxn10220_REV), EC 2.7.7.41
   PPi + CDP-1,2-diisoheptadecanoylglycerol -> CTP + 1,2-diisoheptadecanoyl-sn-glycerol 3-phosphate  (cytoplasm)
   Genes: cdsA [PA3651] or PA2536

67. isohexadecanoyl-phosphatidate cytidylyltransferase (rxn10225), EC 2.7.7.41
   CTP + 1,2-diisohexadecanoyl-sn-glycerol 3-phosphate -> PPi + CDP-1,2-diisohexadecanoylglycerol  (cytoplasm)
   Genes: cdsA [PA3651] or PA2536

68. isohexadecanoyl-phosphatidate cytidylyltransferase (rxn10225_REV), EC 2.7.7.41
   PPi + CDP-1,2-diisohexadecanoylglycerol -> CTP + 1,2-diisohexadecanoyl-sn-glycerol 3-phosphate  (cytoplasm)
   Genes: cdsA [PA3651] or PA2536

69. isopentadecanoyl-phosphatidate cytidylyltransferase (rxn10223), EC 2.7.7.41
   CTP + 1,2-diisopentadecanoyl-sn-glycerol 3-phosphate -> PPi + CDP-1,2-diisopentadecanoylglycerol  (cytoplasm)
   Genes: cdsA [PA3651] or PA2536

70. isopentadecanoyl-phosphatidate cytidylyltransferase (rxn10223_REV), EC 2.7.7.41
   PPi + CDP-1,2-diisopentadecanoylglycerol -> CTP + 1,2-diisopentadecanoyl-sn-glycerol 3-phosphate  (cytoplasm)
   Genes: cdsA [PA3651] or PA2536

71. isotetradecanoyl-phosphatidate cytidylyltransferase (rxn10222), EC 2.7.7.41
   CTP + 1,2-diisotetradecanoyl-sn-glycerol 3-phosphate -> PPi + CDP-1,2-diisotetradecanoylglycerol  (cytoplasm)
   Genes: cdsA [PA3651] or PA2536

72. isotetradecanoyl-phosphatidate cytidylyltransferase (rxn10222_REV), EC 2.7.7.41
   PPi + CDP-1,2-diisotetradecanoylglycerol -> CTP + 1,2-diisotetradecanoyl-sn-glycerol 3-phosphate  (cytoplasm)
   Genes: cdsA [PA3651] or PA2536

73. CDP-diacylglycerol synthetase (n-C16:0) (rxn08309), EC 2.7.7.41
   CTP + 1,2-dihexadecanoyl-sn-glycerol 3-phosphate -> PPi + CDP-1,2-dihexadecanoylglycerol  (cytoplasm)
   Genes: cdsA [PA3651]

74. CDP-diacylglycerol synthetase (n-C16:0) (rxn08309_REV), EC 2.7.7.41
   PPi + CDP-1,2-dihexadecanoylglycerol -> CTP + 1,2-dihexadecanoyl-sn-glycerol 3-phosphate  (cytoplasm)
   Genes: cdsA [PA3651]

75. CDP-diacylglycerol synthetase (n-C16:0 16:1) (rPY00163)
   pa160161 + CTP + H+ -> CDP-pa160161 + PPi  (cytoplasm)
   Genes: cdsA [PA3651] or PA2536

76. Phosphatidylglycerol synthase (n-C16:0 16:1) (rPY00172)
   CDP-pa160161 + Glycerol-3-phosphate -> pgp160161 + CMP + H+  (cytoplasm)
   Genes: PA2541 or pgsA [PA2584]

77. phosphatidylglycerol phosphate phosphatase (n-C16:0 16:1) (rPY00173)
   pgp160161 + H2O -> pg160161 + Phosphate  (cytoplasm)
   Genes: pgpA [PA4050]

78. Cardiolipin synthase (n-C16:0 16:1) (rPY00184)
   2 pg160161 -> clpn160161 + Glycerol  (cytoplasm)
   Genes: PA2155 or cls [PA5394]

79. S-adenosylmethionine decarboxylase proenzyme (rPY00180)
   2 clpn160161 + S-Adenosyl-L-methionine -> clpn170cyc + 2 H+  (cytoplasm)

80. S-Adenosylmethionine decarboxylase proenzyme (PG170cyc) (rPY00174)
   pg160161 + S-Adenosyl-L-methionine -> pg170cyc + H+  (cytoplasm)

81. Phosphatidylserine syntase (n-C16:0 16:1) (rPY00164)
   CDP-pa160161 + L-Serine -> ps160161 + CMP + H+  (cytoplasm)
   Genes: pssA [PA4693]

82. Phosphatidylserine decarboxylase (n-C16:0 16:1) (rPY00165)
   ps160161 + H+ -> pe160161 + CO2  (cytoplasm)
   Genes: psd [PA4957]

83. S-Adenosylmethionine decarboxylase proenzyme (PE170cyc) (rPY00166)
   pe160161 + S-Adenosyl-L-methionine -> pe170cyc + H+  (cytoplasm)

84. CDP-diacylglycerol synthetase (n-C18:0 18:1) (rPY00168)
   pa180181 + CTP + H+ -> CDP-pa180181 + PPi  (cytoplasm)
   Genes: cdsA [PA3651] or PA2536

85. Phosphatidylglycerol synthase (n-C18:0 18:1) (rPY00175)
   CDP-pa180181 + Glycerol-3-phosphate -> pgp180181 + CMP + H+  (cytoplasm)
   Genes: PA2541 or pgsA [PA2584]

86. phosphatidylglycerol phosphate phosphatase (n-C18:0 18:1) (rPY00176)
   pgp180181 + H2O -> pg180181 + Phosphate  (cytoplasm)
   Genes: pgpA [PA4050]

87. Cardiolipin synthase (n-C18:0 18:1) (rPY00183)
   2 pg180181 -> clpn180181 + Glycerol  (cytoplasm)
   Genes: PA2155 or cls [PA5394]

88. Cyclopropanation Cardiolipin(n-C19:0cyc) (rPY00182)
   2 clpn180181 + S-Adenosyl-L-methionine -> clpn190cyc + 2 H+  (cytoplasm)

89. S-Adenosylmethionine decarboxylase proenzyme (PG190cyc) (rPY00177)
   pg180181 + S-Adenosyl-L-methionine -> pg190cyc + H+  (cytoplasm)

90. Phosphatidylserine syntase (n-C18:0 18:1) (rPY00169)
   CDP-pa180181 + L-Serine -> ps180181 + CMP + H+  (cytoplasm)
   Genes: pssA [PA4693]

91. Phosphatidylserine decarboxylase (n-C18:0 18:1) (rPY00170)
   ps180181 + H+ -> pe180181 + CO2  (cytoplasm)
   Genes: psd [PA4957]

92. S-Adenosylmethionine decarboxylase proenzyme (PE190cyc) (rPY00171)
   pe180181 + S-Adenosyl-L-methionine -> pe190cyc + H+  (cytoplasm)

93. diacylglycerol kinase (n-C16:0) (rxn08297_REV), EC 2.7.1.107
   ADP + 1,2-dihexadecanoyl-sn-glycerol 3-phosphate -> ATP + 1,2-Diacyl-sn-glycerol dihexadecanoyl  (cytoplasm)
   Genes: dgkA [PA3603]

94. diacylglycerol kinase (n-C16:0) (rxn08297), EC 2.7.1.107
   ATP + 1,2-Diacyl-sn-glycerol dihexadecanoyl -> ADP + 1,2-dihexadecanoyl-sn-glycerol 3-phosphate  (cytoplasm)
   Genes: dgkA [PA3603]

95. Phosphatidylglycerol synthase (n-C16:0) (rxn09111), EC 2.7.8.5
   Glycerol-3-phosphate + CDP-1,2-dihexadecanoylglycerol -> CMP + Phosphatidylglycerophosphate dihexadecanoyl  (cytoplasm)
   Genes: pgsA [PA2584]

96. Phosphatidylglycerol synthase (n-C16:0) (rxn09111_REV), EC 2.7.8.5
   CMP + Phosphatidylglycerophosphate dihexadecanoyl -> Glycerol-3-phosphate + CDP-1,2-dihexadecanoylglycerol  (cytoplasm)
   Genes: pgsA [PA2584]

97. glycerol-3-phosphate acyltransferase (C16:1) (rxn08550), EC 2.3.1.15
   Glycerol-3-phosphate + Hexadecenoyl-ACP -> ACP + 1-hexadec-9-enoyl-sn-glycerol 3-phosphate  (cytoplasm)
   Genes: PA0581 and plsX [PA2969]

98. Pseudomonas Lipid A Reaction (rxn13872_REV)
   2 ACP + Pseudomonas aeruginosa Lipid A -> Dodecanoyl-ACP + 2-hydroxydodecanoyl-[acyl-carrier protein] + Pseudomonas aeruginosa Lipid A precursor  (cytoplasm)
   Genes: PA0011 or PA3242

99. 1-tetradecanoyl-sn-glycerol 3-phosphate O-acyltransferase (n-C12:0) (rxn08083), EC 2.3.1.51
   Dodecanoyl-ACP + 1-dodecanoyl-sn-glycerol 3-phosphate -> ACP + 1,2-didodecanoyl-sn-glycerol 3-phosphate  (cytoplasm)
   Genes: lptA [PA0005] or PA4351 or PA2537

100. HHQ synthesis (rxn13841_REV)
   H2O + CO2 + ACP + 2-heptyl-4-quinolone -> H+ + Anthranilate + 3-oxodecanoyl-acp  (cytoplasm)
   Genes: pqsA [PA0996] and pqsB [PA0997] and pqsC [PA0998] and pqsD [PA0999]

101. HHQ synthesis (rxn13841)
   H+ + Anthranilate + 3-oxodecanoyl-acp -> H2O + CO2 + ACP + 2-heptyl-4-quinolone  (cytoplasm)
   Genes: pqsA [PA0996] and pqsB [PA0997] and pqsC [PA0998] and pqsD [PA0999]

102. UDP-N-acetyl-mannosamine (2NAc3N) acid acetylase (rxn13913_REV)
   ACP + UDP-N-acetyl-D-manosamine (2NAc3NAc) acid -> Acetyl-ACP + UDP-N-acetyl-D-mannosamine (2NAc3N) acid  (cytoplasm)
   Genes: PA3157 or wbpD [PA3156]

103. UDP-N-acetyl-mannosamine (2NAc3N) acid acetylase (rxn13913)
   Acetyl-ACP + UDP-N-acetyl-D-mannosamine (2NAc3N) acid -> ACP + UDP-N-acetyl-D-manosamine (2NAc3NAc) acid  (cytoplasm)
   Genes: PA3157 or wbpD [PA3156]

104. alginate o-acetyltransferase (rxn13806_REV)
   ACP + Acetylated Alginate -> Acetyl-ACP + Epimerized Alginate Dimer  (cytoplasm)
   Genes: algF [PA3550] and algI [PA3548] and algJ [PA3549]

105. alginate o-acetyltransferase (rxn13806)
   Acetyl-ACP + Epimerized Alginate Dimer -> ACP + Acetylated Alginate  (cytoplasm)
   Genes: algF [PA3550] and algI [PA3548] and algJ [PA3549]

106. N-(3-oxo-dodecanoyl)-L-homoserine lactone synthase (rxn13855_REV), EC 2.3.1.184
   H+ + 5-Methylthioadenosine + ACP + N-(3-oxo-dodecanoyl)-L-homoserine lactone -> S-Adenosyl-L-methionine + 3-oxododecanoyl-acp  (cytoplasm)
   Genes: lasI [PA1432]

107. pyochelin synthase complex (rPY00220)
   NADPH + S-Adenosyl-L-methionine + 2 L-Cysteine + SALC -> 4 H2O + NADP + S-Adenosyl-homocysteine + Pyochelin  (cytoplasm)
   Genes: pchD [PA4228] and pchE [PA4226] and pchF [PA4225] and pchG [PA4224]

108. pyochelin synthase complex (rPY00220_REV)
   4 H2O + NADP + S-Adenosyl-homocysteine + Pyochelin -> NADPH + S-Adenosyl-L-methionine + 2 L-Cysteine + SALC  (cytoplasm)
   Genes: pchD [PA4228] and pchE [PA4226] and pchF [PA4225] and pchG [PA4224]

109. Oxygen Independent coproporphyrinogen-III oxidase (rxn13682)
   2 NADPH + 2 S-Adenosyl-L-methionine + CoproporphyrinogenIII + 2 ferrodoxin (oxidized form 4:2) -> 2 NADP + 2 CO2 + 2 L-Methionine + 2 H+ + ProtoporphyrinogenIX + 2 5'-Deoxyadenosine + 2 ferrodoxin (reduced form 4:2)  (cytoplasm)
   Genes: hemN [PA1546]

110. 2-keto-4-methylthiobutyrate transamination (rxn13915_REV)
   L-Methionine + 2-oxo-3-p-tolylpropanate -> L-Phenylalanine + 4-methylthio 2-oxobutyrate  (cytoplasm)
   Genes: PA3139

111. phenylalanine 4-monooxygenase (rxn04989), EC 1.14.16.1
   O2 + L-Phenylalanine + Tetrahydrobiopterin -> L-Tyrosine + 4a-Hydroxytetrahydrobiopterin  (cytoplasm)
   Genes: phhA [PA0872]

112. 2-keto-4-methylthiobutyrate transamination (rxn13916)
   L-Tyrosine + 4-methylthio 2-oxobutyrate -> L-Methionine + 3-(4-hydroxyphenyl)-2-oxopropanoate  (cytoplasm)
   Genes: PA3139

113. 2-keto-4-methylthiobutyrate transamination (rxn13916_REV)
   L-Methionine + 3-(4-hydroxyphenyl)-2-oxopropanoate -> L-Tyrosine + 4-methylthio 2-oxobutyrate  (cytoplasm)
   Genes: PA3139

114. 2-keto-4-methylthiobutyrate transamination (rxn13915)
   L-Phenylalanine + 4-methylthio 2-oxobutyrate -> L-Methionine + 2-oxo-3-p-tolylpropanate  (cytoplasm)
   Genes: PA3139

115. 2-keto-4-methylthiobutyrate transamination (rxn13917_REV)
   L-Methionine + 4-carbamoyl-2-oxobutanate -> L-Glutamine + 4-methylthio 2-oxobutyrate  (cytoplasm)
   Genes: PA3139

116. phenazine-1-carboxamide synthetase (rxn13890)
   H2O + ATP + L-Glutamine + phenazine-1-carboxylic acid -> PPi + AMP + L-Glutamate + 2 H+ + phenazine-1-carboxamide  (cytoplasm)
   Genes: phzH [PA0051]

117. Glutamine transaminase (rxn13803)
   Pyridoxal phosphate + L-Glutamate -> 2-Oxoglutarate + Pyridoxamine phosphate  (cytoplasm)
   Genes: glyA2 [PA2444] or glyA1 [PA5415]

118. Glutamine transaminase (rxn13803_REV)
   2-Oxoglutarate + Pyridoxamine phosphate -> Pyridoxal phosphate + L-Glutamate  (cytoplasm)
   Genes: glyA2 [PA2444] or glyA1 [PA5415]

119. alanine transaminase (rxn08103)
   Pyridoxal phosphate + L-Alanine -> Pyruvate + Pyridoxamine phosphate  (cytoplasm)
   Genes: glyA1 [PA5415] or glyA2 [PA2444] or glyA3 [PA4602]

120. alanine transaminase (rxn08103_REV)
   Pyruvate + Pyridoxamine phosphate -> Pyridoxal phosphate + L-Alanine  (cytoplasm)
   Genes: glyA1 [PA5415] or glyA2 [PA2444] or glyA3 [PA4602]

121. N-acetylmuramoyl-L-alanine amidase (rxn02875_REV), EC 3.5.1.28
   L-Alanine + N-Acetyl-D-muramoate -> H2O + N-Acetylmuramoyl-Ala  (cytoplasm)
   Genes: amiB [PA4947]

122. N-acetylmuramoyl-L-alanine amidase (rxn02875), EC 3.5.1.28
   H2O + N-Acetylmuramoyl-Ala -> L-Alanine + N-Acetyl-D-muramoate  (cytoplasm)
   Genes: amiB [PA4947]

123. pyruvate oxidase (rJB00266)
   H2O + Pyruvate + Ubiquinone-9 -> Ubiquinol-9 + CO2 + Acetate  (cytoplasm)
   Genes: poxB [PA5297]

124. UDP-3-0-acyl N-acetylglucosamine deacetylase (rxn13883_REV)
   Acetate + UDP-3-O-(3OH-C10:0)-D-glucosamine -> H2O + UDP-3-O-(3OH-C10:0)-N-acetylglucosamine  (cytoplasm)
   Genes: lpxC [PA4406]

125. acyl-[acyl-carrier-protein]-UDP-N-acetylglucosamine O-acyltransferase (rxn13882_REV)
   ACP + UDP-3-O-(3OH-C10:0)-N-acetylglucosamine -> UDP-N-acetylglucosamine + (R)-3-Hydroxydecanoyl-[acyl-carrier protein]  (cytoplasm)
   Genes: lpxA [PA3644]

126. acyl-[acyl-carrier-protein]-UDP-N-acetylglucosamine O-acyltransferase (rxn13882)
   UDP-N-acetylglucosamine + (R)-3-Hydroxydecanoyl-[acyl-carrier protein] -> ACP + UDP-3-O-(3OH-C10:0)-N-acetylglucosamine  (cytoplasm)
   Genes: lpxA [PA3644]

127. 12-methyl-tetra-decanoyl-ACP:[acyl-carrier-protein] transferase (rxn05451_REV), EC 2.3.1.0
   fa4coa + ACP -> CoA + 12-methyl-tetra-decanoyl-ACP  (cytoplasm)
   Genes: fabD [PA2968]

128. 12-methyl-tetra-decanoyl-ACP:malonyl-[acyl-carrier-protein] C-acyltransferase (decarboxylating) (rxn05379), EC 2.3.1.0
   H+ + Malonyl-acyl-carrierprotein- + 12-methyl-tetra-decanoyl-ACP -> CO2 + ACP + 14-methyl-3-oxo-hexa-decanoyl-ACP  (cytoplasm)
   Genes: fabB [PA1609]

129. 12-methyl-tridecanoyl-ACP:[acyl-carrier-protein] transferase (rxn05455_REV), EC 2.3.1.0
   fa1coa + ACP -> CoA + 12-methyl-tridecanoyl-ACP  (cytoplasm)
   Genes: fabD [PA2968]

130. 12-methyl-tridecanoyl-ACP:malonyl-[acyl-carrier-protein] C-acyltransferase (decarboxylating) (rxn05429), EC 2.3.1.0
   H+ + Malonyl-acyl-carrierprotein- + 12-methyl-tridecanoyl-ACP -> CO2 + ACP + 14-methyl-3-oxo-pentadecanoyl-ACP  (cytoplasm)
   Genes: fabB [PA1609]

131. 13-methyl-tetra-decanoyl-ACP:[acyl-carrier-protein] transferase (rxn05453_REV), EC 2.3.1.0
   fa3coa + ACP -> CoA + 13-methyl-tetra-decanoyl-ACP  (cytoplasm)
   Genes: fabD [PA2968]

132. 13-methyl-tetra-decanoyl-ACP:malonyl-[acyl-carrier-protein] C-acyltransferase (decarboxylating) (rxn05404), EC 2.3.1.0
   H+ + Malonyl-acyl-carrierprotein- + 13-methyl-tetra-decanoyl-ACP -> CO2 + ACP + 15-methyl-3-oxo-hexa-decanoyl-ACP  (cytoplasm)
   Genes: fabB [PA1609]

133. 14-methyl-hexa-decanoyl-ACP:[acyl-carrier-protein] transferase (rxn05452_REV), EC 2.3.1.0
   fa12coa + ACP -> CoA + 14-methyl-hexa-decanoyl-ACP  (cytoplasm)
   Genes: fabD [PA2968]

134. 14-methyl-hexa-decanoyl-ACP:[acyl-carrier-protein] transferase (rxn05452), EC 2.3.1.0
   CoA + 14-methyl-hexa-decanoyl-ACP -> fa12coa + ACP  (cytoplasm)
   Genes: fabD [PA2968]

135. anteisoheptadecanoyl-1-acylglycerol-3-phosphate O-acyltransferase (rxn10215), EC 2.3.1.51
   fa12coa + 1-anteisoheptadecanoyl-sn-glycerol 3-phosphate -> CoA + 1,2-dianteisoheptadecanoyl-sn-glycerol 3-phosphate  (cytoplasm)
   Genes: lptA [PA0005] or PA4351 or PA2537

136. anteisoheptadecanoyl-Diacylglycerol kinase (rxn10254_REV), EC 2.7.1.107
   ADP + 1,2-dianteisoheptadecanoyl-sn-glycerol 3-phosphate -> ATP + 1,2-Dianteisoheptadecanoyl-sn-glycerol  (cytoplasm)
   Genes: dgkA [PA3603]

137. anteisoheptadecanoyl-Diacylglycerol kinase (rxn10254), EC 2.7.1.107
   ATP + 1,2-Dianteisoheptadecanoyl-sn-glycerol -> ADP + 1,2-dianteisoheptadecanoyl-sn-glycerol 3-phosphate  (cytoplasm)
   Genes: dgkA [PA3603]

138. anteisoheptadecanoyl-glycerol-3-phosphate O-acyltransferase (rxn10206), EC 2.3.1.15
   Glycerol-3-phosphate + fa12coa -> CoA + 1-anteisoheptadecanoyl-sn-glycerol 3-phosphate  (cytoplasm)
   Genes: plsB [PA3673] or PA0581

139. 14-methyl-pentadecanoyl-ACP:[acyl-carrier-protein] transferase (rxn05456_REV), EC 2.3.1.0
   fa6coa + ACP -> CoA + 14-methyl-pentadecanoyl-ACP  (cytoplasm)
   Genes: fabD [PA2968]

140. 14-methyl-pentadecanoyl-ACP:[acyl-carrier-protein] transferase (rxn05456), EC 2.3.1.0
   CoA + 14-methyl-pentadecanoyl-ACP -> fa6coa + ACP  (cytoplasm)
   Genes: fabD [PA2968]

141. isohexadecanoyl-1-acylglycerol-3-phosphate O-acyltransferase (rxn10219), EC 2.3.1.51
   fa6coa + 1-isohexadecanoyl-sn-glycerol 3-phosphate -> CoA + 1,2-diisohexadecanoyl-sn-glycerol 3-phosphate  (cytoplasm)
   Genes: lptA [PA0005] or PA4351 or PA2537

142. isohexadecanoyl-Diacylglycerol kinase (rxn10258_REV), EC 2.7.1.107
   ADP + 1,2-diisohexadecanoyl-sn-glycerol 3-phosphate -> ATP + 1,2-Diisohexadecanoyl-sn-glycerol  (cytoplasm)
   Genes: dgkA [PA3603]

143. isohexadecanoyl-Diacylglycerol kinase (rxn10258), EC 2.7.1.107
   ATP + 1,2-Diisohexadecanoyl-sn-glycerol -> ADP + 1,2-diisohexadecanoyl-sn-glycerol 3-phosphate  (cytoplasm)
   Genes: dgkA [PA3603]

144. isohexadecanoyl-glycerol-3-phosphate O-acyltransferase (rxn10210), EC 2.3.1.15
   Glycerol-3-phosphate + fa6coa -> CoA + 1-isohexadecanoyl-sn-glycerol 3-phosphate  (cytoplasm)
   Genes: plsB [PA3673] or PA0581

145. 15-methyl-hexa-decanoyl-ACP:[acyl-carrier-protein] transferase (rxn05454_REV), EC 2.3.1.0
   fa11coa + ACP -> CoA + 15-methyl-hexa-decanoyl-ACP  (cytoplasm)
   Genes: fabD [PA2968]

146. 15-methyl-hexa-decanoyl-ACP:[acyl-carrier-protein] transferase (rxn05454), EC 2.3.1.0
   CoA + 15-methyl-hexa-decanoyl-ACP -> fa11coa + ACP  (cytoplasm)
   Genes: fabD [PA2968]

147. isoheptadecanoyl-1-acylglycerol-3-phosphate O-acyltransferase (rxn10214), EC 2.3.1.51
   fa11coa + 1-isoheptadecanoyl-sn-glycerol 3-phosphate -> CoA + 1,2-diisoheptadecanoyl-sn-glycerol 3-phosphate  (cytoplasm)
   Genes: lptA [PA0005] or PA4351 or PA2537

148. isoheptadecanoyl-Diacylglycerol kinase (rxn10253_REV), EC 2.7.1.107
   ADP + 1,2-diisoheptadecanoyl-sn-glycerol 3-phosphate -> ATP + 1,2-Diisoheptadecanoyl-sn-glycerol  (cytoplasm)
   Genes: dgkA [PA3603]

149. isoheptadecanoyl-Diacylglycerol kinase (rxn10253), EC 2.7.1.107
   ATP + 1,2-Diisoheptadecanoyl-sn-glycerol -> ADP + 1,2-diisoheptadecanoyl-sn-glycerol 3-phosphate  (cytoplasm)
   Genes: dgkA [PA3603]

150. isoheptadecanoyl-glycerol-3-phosphate O-acyltransferase (rxn10205), EC 2.3.1.15
   Glycerol-3-phosphate + fa11coa -> CoA + 1-isoheptadecanoyl-sn-glycerol 3-phosphate  (cytoplasm)
   Genes: plsB [PA3673] or PA0581

151. 2-methylpropionyl-CoA:[acyl-carrier-protein] transferase (rxn05408), EC 2.3.1.0
   Isobutyryl-CoA + ACP -> CoA + isobutyryl-ACP  (cytoplasm)
   Genes: fabD [PA2968]

152. 2-methylpropionyl-ACP:malonyl-[acyl-carrier-protein] C-acyltransferase (decarboxylating) (rxn05409), EC 2.3.1.0
   H+ + Malonyl-acyl-carrierprotein- + isobutyryl-ACP -> CO2 + ACP + 4-methyl-3-oxo-pentanoyl-ACP  (cytoplasm)
   Genes: fabB [PA1609]

153. 3-methylbutanoyl-CoA:[acyl-carrier-protein] transferase (rxn05383), EC 2.3.1.0
   Isovaleryl-CoA + ACP -> CoA + isovaleryl-ACP  (cytoplasm)
   Genes: fabD [PA2968]

154. 3-methylbutanoyl-ACP:malonyl-[acyl-carrier-protein] C-acyltransferase (decarboxylating) (rxn05384), EC 2.3.1.0
   H+ + Malonyl-acyl-carrierprotein- + isovaleryl-ACP -> CO2 + ACP + 5-methyl-3-oxo-hexanoyl-ACP  (cytoplasm)
   Genes: fabB [PA1609]

155. stearyl-ACP:[acyl-carrier-protein] transferase (rxn05459_REV), EC 2.3.1.3
   strcoa + ACP -> CoA + Octodecanoyl-ACP  (cytoplasm)
   Genes: fabD [PA2968]

156. stearyl-ACP:[acyl-carrier-protein] transferase (rxn05459), EC 2.3.1.3
   CoA + Octodecanoyl-ACP -> strcoa + ACP  (cytoplasm)
   Genes: fabD [PA2968]

157. stearoyl-1-acylglycerol-3-phosphate O-acyltransferase (rxn10213), EC 2.3.1.51
   strcoa + 1-octadecanoyl-sn-glycerol 3-phosphate -> CoA + 1,2-dioctadecanoyl-sn-glycerol 3-phosphate  (cytoplasm)
   Genes: lptA [PA0005] or PA4351 or PA2537

158. diacylglycerol kinase (n-C18:0) (rxn08299_REV), EC 2.7.1.107
   ADP + 1,2-dioctadecanoyl-sn-glycerol 3-phosphate -> ATP + 1,2-Diacyl-sn-glycerol dioctadecanoyl  (cytoplasm)
   Genes: dgkA [PA3603]

159. diacylglycerol kinase (n-C18:0) (rxn08299), EC 2.7.1.107
   ATP + 1,2-Diacyl-sn-glycerol dioctadecanoyl -> ADP + 1,2-dioctadecanoyl-sn-glycerol 3-phosphate  (cytoplasm)
   Genes: dgkA [PA3603]

160. tetradecanoyl-ACP:[acyl-carrier-protein] transferase (rxn05457_REV)
   Myristoyl-CoA + ACP -> CoA + Myristoyl-ACP  (cytoplasm)
   Genes: fabD [PA2968]

161. 1-tetradecanoyl-sn-glycerol 3-phosphate O-acyltransferase (n-C14:0) (rxn08084), EC 2.3.1.51
   Myristoyl-ACP + 1-tetradecanoyl-sn-glycerol 3-phosphate -> ACP + 1,2-ditetradecanoyl-sn-glycerol 3-phosphate  (cytoplasm)
   Genes: lptA [PA0005] or PA4351 or PA2537